Gut microbiome atlas model msp_0211: Alanine, aspartate and glutamate metabolism
Organism: Mediterranea massiliensis (metagenomic species pangenome msp_0211)
19 reactions.
The model file names no subsystems; reactions are grouped by the subsystem or pathway that their identifiers have in BiGG, VMH, KEGG or MetaCyc, so a group may be only a fragment of its pathway.

1. 2-Oxoglutaramate amidohydrolase, EC 3.5.1.3
   H2O + 2-Oxoglutaramate => NH3 + 2-Oxoglutarate  (cytosol)

2. L-Glutamate:NADP+ oxidoreductase (transaminating), EC 1.4.1.13
   NADPH + 2-Oxoglutarate + L-Glutamine + H+ => NADP + 2 L-Glutamate  (cytosol)

3. L-Glutamate:ammonia ligase (ADP-forming), EC 6.3.1.2
   ATP + NH3 + L-Glutamate => ADP + Phosphate + L-Glutamine + H+  (cytosol)

4. L-Glutamine amidohydrolase, EC 3.5.1.2, 3.5.1.38, 6.3.5.5
   H2O + L-Glutamine => NH3 + L-Glutamate  (cytosol)

5. L-Glutamate 1-carboxy-lyase, EC 4.1.1.15, 4.1.1.19
   L-Glutamate + H+ => CO2 + GABA  (cytosol)

6. 4-Aminobutanoate:2-oxoglutarate aminotransferase, EC 2.6.1.19
   2-Oxoglutarate + GABA <=> L-Glutamate + 4-Oxobutanoate  (cytosol)

7. L-Aspartate:2-oxoglutarate aminotransferase, EC 2.6.1.1
   2-Oxoglutarate + L-Aspartate <=> L-Glutamate + Oxaloacetate  (cytosol)

8. L-aspartate:L-glutamine amido-ligase (AMP-forming), EC 6.3.5.4
   H2O + ATP + L-Aspartate + L-Glutamine => PPi + AMP + L-Glutamate + L-Asparagine  (cytosol)

9. L-Asparagine amidohydrolase, EC 3.5.1.1, 3.5.1.38
   H2O + L-Asparagine => NH3 + L-Aspartate  (cytosol)

10. L-Aspartic acid:oxygen oxidoreductase (deaminating), EC 1.4.3.2, 1.4.3.16
   H2O + O2 + L-Aspartate => NH3 + H2O2 + Oxaloacetate  (cytosol)

11. L-Aspartate:ammonia ligase (AMP-forming), EC 6.3.1.1
   ATP + NH3 + L-Aspartate => PPi + AMP + L-Asparagine  (cytosol)

12. L-Aspartate ammonia-lyase, EC 3.5.1.38, 4.3.1.1
   L-Aspartate => NH3 + Fumarate  (cytosol)

13. L-Aspartate racemase, EC 5.1.1.13
   L-Aspartate <=> D-Aspartate  (cytosol)

14. L-Citrulline:L-aspartate ligase (AMP-forming), EC 6.3.4.5
   ATP + L-Aspartate + Citrulline <=> PPi + AMP + L-Argininosuccinate  (cytosol)

15. N-(L-Argininosuccinate) arginie-lyase, EC 4.3.2.1
   L-Argininosuccinate => L-Arginine + Fumarate  (cytosol)

16. L-Glutamine:D-fructose-6-phosphate aminotransferase (hexose, EC 2.6.1.16
   L-Glutamine + D-fructose-6-phosphate => L-Glutamate + D-Glucosamine phosphate  (cytosol)

17. L-Glutamate:NADP+ oxidoreductase (deaminating), EC 1.4.1.3, 1.4.1.4
   NADPH + NH3 + 2-Oxoglutarate + H+ => H2O + NADP + L-Glutamate  (cytosol)

18. 2-Oxosuccinamate amidohydrolase, EC 3.5.1.3
   H2O + 2-Oxosuccinamate => NH3 + Oxaloacetate  (cytosol)

19. L-Alanine:NAD+ oxidoreductase (deaminating), EC 1.4.1.1
   NADH + NH3 + Pyruvate + H+ => H2O + NAD + L-Alanine  (cytosol)